One subsystem of lane122s000529_megahit (franciscozorrilla/soil_auxo), a genome-scale metabolic model of an organism or community that the file does not name: 5 reactions and 3 genes.
The model file names no subsystems; reactions are grouped by the subsystem or pathway that their identifiers have in BiGG, VMH, KEGG or MetaCyc, so a group may be only a fragment of its pathway.

reaction | equation | compartment | EC | gene rule | PMID
Dehydroglycine Hydratase | Dehydroglycine + H2O + H+ -> Glyoxylate + Ammonium | cytosol | - | none (spontaneous) | -
Glyoxalate carboligase | 2 Glyoxylate + H+ -> 2-Hydroxy-3-oxopropanoate + CO2 | cytosol | 4.1.1.47 | k141_254_flag_1_multi_9_0000_len_2584_2 | -
Glycolate dehydrogenase (NAD) | Glyoxylate + H+ + NADH -> Glycolate + NAD+ | cytosol | 1.1.1.26, 1.1.1.29, 1.1.1.79 | k141_83_flag_1_multi_11_0000_len_42315_31 | -
Glycolate dehydrogenase (NADP) | Glyoxylate + H+ + NADPH -> Glycolate + NADP+ | cytosol | 1.1.1.79 | k141_83_flag_1_multi_11_0000_len_42315_31 | -
Glycerate kinase | ATP + (R)-Glycerate -> 3-Phospho-D-glycerate + ADP + H+ | cytosol | 2.7.1.31 | k141_350_flag_1_multi_9_0000_len_4238_4 | -

Subsystem: Glyoxylate Metabolism